A KEGG organism pathway
Organism: Treponema rectale (Prokaryotes > Bacteria > Spirochaetota > Treponema)
The steps and any description are KEGG's general ones. This genome's genes are matched to them by orthology.

## Reactions
* 2-Hydroxymuconate <=> gamma-Oxalocrotonate (R03966, EC 5.3.2.6). Catalysed by 4-oxalocrotonate tautomerase: DYE49_09890.
* 4-Hydroxy-2-oxopentanoate => Pyruvate + Acetaldehyde. Acetaldehyde + Pyruvate <=> 4-Hydroxy-2-oxopentanoate (R00750, EC 4.1.3.39). Catalysed by 4-hydroxy 2-oxovalerate aldolase: DYE49_06825, DYE49_08395.
* Acetaldehyde => Acetyl-CoA. Acetaldehyde + CoA + NAD+ <=> Acetyl-CoA + NADH + H+ (R00228, EC 1.2.1.10). Catalysed by acetaldehyde dehydrogenase / alcohol dehydrogenase: DYE49_02070.
* 2-Hydroxy-5-methyl-cis,cis-muconate <=> 2-Oxo-5-methyl-cis-muconate (R05389, EC 5.3.2.6). Catalysed by 4-oxalocrotonate tautomerase: DYE49_09890.
* 1-Hydroxymethylnaphthalene => 1-Naphthaldehyde. 1-Hydroxymethylnaphthalene + NAD+ <=> 1-Naphthaldehyde + NADH + H+ (R06917, EC 1.1.1.1). Catalysed by acetaldehyde dehydrogenase / alcohol dehydrogenase: DYE49_02070.
* (2-Naphthyl)methanol => 2-Naphthaldehyde. (2-Naphthyl)methanol + NAD+ <=> 2-Naphthaldehyde + NADH + H+ (R06927, EC 1.1.1.1). Catalysed by acetaldehyde dehydrogenase / alcohol dehydrogenase: DYE49_02070.

Name of this pathway: Degradation of aromatic compounds - Treponema rectale
KEGG pathway trc01220
Class: Pathway map

Microorganisms are known to be capable of degrading diverse chemical substances including man-made chemicals in the environment that are mostly aromatic compounds. This diagram illustrates combination patterns of reaction modules for biodegradation of aromatic compounds, consisting of three main types of ring dihydroxylation modules, followed by meta- or ortho-cleavage modules, together with an optional preprocessing module for converting methyl group to carboxyl group on the aromatic ring.
